Threonine and Lysine Metabolism in an organism or community that the file does not name
Subsystem of carveme_model (segrelab/GEM-atcc27126), a genome-scale metabolic model of an organism or community that the file does not name. It holds 13 reactions and 5 genes.
The model file names no subsystems; reactions are grouped by the subsystem or pathway that their identifiers have in BiGG, VMH, KEGG or MetaCyc, so a group may be only a fragment of its pathway.

reaction | equation | compartment | EC | gene rule | PMID
L-2-amino-3-oxobutanoate decarboxylation (spontaneous) | L-2-Amino-3-oxobutanoate + H+ → Aminoacetone + CO2 | cytosol | 1.1.1.381 | none (spontaneous) | -
Aspartate kinase | L-Aspartate + ATP ⇌ 4-Phospho-L-aspartate + ADP | cytosol | 2.7.2.4 | WP_014948303.1 | -
Aspartate-semialdehyde dehydrogenase | L-Aspartate 4-semialdehyde + Nicotinamide adenine dinucleotide phosphate + Phosphate ⇌ 4-Phospho-L-aspartate + H+ + Nicotinamide adenine dinucleotide phosphate - reduced | cytosol | 1.2.1.11 | - | -
Phospho-L-threonine phosphatase (periplasmic) | H2O + L-Threonine O-3-phosphate → Phosphate + L-Threonine | periplasm | 3.1.3 | - | -
Succinyl-diaminopimelate desuccinylase | H2O + N-Succinyl-LL-2,6-diaminoheptanedioate → LL-2,6-Diaminoheptanedioate + Succinate | cytosol | 3.5.1.18 | - | -
Diaminopimelate epimerase | LL-2,6-Diaminoheptanedioate ⇌ Meso-2,6-Diaminoheptanedioate | cytosol | 5.1.1.7 | - | -
Diaminopimelate decarboxylase | Meso-2,6-Diaminoheptanedioate + H+ → CO2 + L-Lysine | cytosol | 4.1.1.20 | - | -
Succinyldiaminopimelate transaminase | 2-Oxoglutarate + N-Succinyl-LL-2,6-diaminoheptanedioate ⇌ L-Glutamate + N-Succinyl-2-L-amino-6-oxoheptanedioate | cytosol | 2.6.1.17 | WP_014948021.1 | -
Homoserine dehydrogenase (NADPH) | L-Homoserine + Nicotinamide adenine dinucleotide phosphate ⇌ L-Aspartate 4-semialdehyde + H+ + Nicotinamide adenine dinucleotide phosphate - reduced | cytosol | 1.1.1.3 | - | -
Dihydrodipicolinate synthase | L-Aspartate 4-semialdehyde + Pyruvate → 2,3-Dihydrodipicolinate + 2 H2O + H+ | cytosol | - | WP_014949660.1 | -
Dihydrodipicolinate reductase (NADPH) | 2,3-Dihydrodipicolinate + H+ + Nicotinamide adenine dinucleotide phosphate - reduced → Nicotinamide adenine dinucleotide phosphate + 2,3,4,5-Tetrahydrodipicolinate | cytosol | 1.3.1.26 | WP_014948978.1 | -
Tetrahydrodipicolinate succinylase | H2O + Succinyl-CoA + 2,3,4,5-Tetrahydrodipicolinate → Coenzyme A + N-Succinyl-2-L-amino-6-oxoheptanedioate | cytosol | 2.3.1.117 | WP_014948549.1 | -
Threonine synthase | H2O + O-Phospho-L-homoserine → Phosphate + L-Threonine | cytosol | 4.2.3.1 | - | -

Genes: WP_014948303.1, WP_014948978.1, WP_014949660.1, WP_014948021.1, WP_014948549.1